One subsystem of Path2Models BMID000000141673, a genome-scale metabolic model of Brucella abortus A13334: 24 reactions and 35 genes.
The model assigns no subsystems; reactions are grouped by the KEGG pathway of their KEGG reaction, so a group may be only a fragment of its pathway. Arrows are two-way because the pipeline did not curate directions.

reaction | equation | compartment | EC | gene rule | PMID
D-fructose-1,6-bisphosphate D-glyceraldehyde-3-phosphate-lyase (glycerone-phosphate-forming) | D-fructofuranose 1,6-bisphosphate(4-) <-> D-glyceraldehyde 3-phosphate + glycerone phosphate | intracellular | 4.1.2.13 | BAA13334_II00810 | -
ATP:glycerone phosphotransferase | H(+) + ADP + glycerone phosphate <-> ATP + glycerone | intracellular | 2.7.1.29 | BAA13334_I01370 or BAA13334_I01373 or BAA13334_I01375 or BAA13334_I01377 | -
D-Fructose-1,6-bisphosphate 1-phosphohydrolase | H2O + D-fructofuranose 1,6-bisphosphate(4-) <-> beta-D-fructofuranose 6-phosphate(2-) + phosphate | intracellular | 3.1.3.11 | BAA13334_I01949 or BAA13334_II00809 | -
ATP:D-fructose-6-phosphate 1-phosphotransferase | H(+) + D-fructofuranose 1,6-bisphosphate(4-) + ADP <-> ATP + beta-D-fructofuranose 6-phosphate(2-) | intracellular | 2.7.1.11 | BAA13334_I01949 or BAA13334_II00809 | -
Acetate:CoA ligase (AMP-forming) | diphosphate(3-) + AMP + acetyl-CoA(4-) <-> CoA + acetate + ATP | intracellular | 6.2.1.1 | BAA13334_I01092 or BAA13334_II01449 | -
ATP:acetate phosphotransferase | acetyl phosphate(2-) + ADP <-> acetate + ATP | intracellular | 2.7.2.1, 2.7.2.15 | BAA13334_II01528 | -
(S)-malate:NAD+ oxidoreductase | H(+) + NADH(2-) + oxaloacetate <-> NAD(+) + (S)-malate | intracellular | 1.1.1.299, 1.1.1.37, 1.1.1.38 | BAA13334_I00906 | -
3-Phospho-D-glycerate:NAD+ 2-oxidoreductase | H(+) + NADH(2-) + 3-phospho-hydroxypyruvate <-> 3-phospho-D-glycerate + NAD(+) | intracellular | 1.1.1.95 | BAA13334_I01294 or BAA13334_II01444 | -
2-Phospho-D-glycerate 2,3-phosphomutase | 3-phospho-D-glycerate <-> 2-phospho-D-glycerate | intracellular | 5.4.2.1, 5.4.2.4 | BAA13334_I03255 or BAA13334_II01792 | -
2-phospho-D-glycerate hydro-lyase (phosphoenolpyruvate-forming) | H2O + phosphoenolpyruvate <-> 2-phospho-D-glycerate | intracellular | 4.2.1.11 | BAA13334_I02167 | -
D-Glycerate:NAD+ 2-oxidoreductase | H(+) + NADH(2-) + 3-hydroxypyruvate <-> D-glycerate + NAD(+) | intracellular | 1.1.1.26, 1.1.1.29, 1.1.1.79, 1.1.1.81 | BAA13334_I00467 or BAA13334_I03351 | -
S-(hydroxymethyl)glutathione dehydrogenase | H(+) + NADH(2-) + S-formylglutathionate(1-) <-> S-(hydroxymethyl)glutathione(1-) + NAD(+) | intracellular | 1.-.-.-, 1.1.1.284 | BAA13334_I00256 | -
methanol:NAD+ oxidoreductase | H(+) + NADH(2-) + formaldehyde <-> methanol + NAD(+) | intracellular | 1.1.1.244 | BAA13334_II01546 | -
Methanol:oxygen oxidereductase | hydrogen peroxide + formaldehyde <-> methanol + dioxygen | intracellular | 1.1.3.13 | BAA13334_II01546 | -
methanol:ferricytochrome-c oxidoreductase | 2 H(+) + 2 ferrocytochrome c + formaldehyde <-> methanol + 2 ferricytochrome c | intracellular | 1.1.2.7 | BAA13334_II01546 | -
3-Phosphoserine:2-oxoglutarate aminotransferase | 2-oxoglutarate + O-phospho-L-serine <-> 3-phospho-hydroxypyruvate + L-glutamate | intracellular | 2.6.1.52 | BAA13334_I01288 | -
O-phospho-L-serine phosphohydrolase | H2O + O-phospho-L-serine <-> L-serine + phosphate | intracellular | 3.1.3.2, 3.1.3.26, 3.1.3.3, 3.1.3.8 | BAA13334_I01753 | -
5,10-Methylenetetrahydrofolate:glycine hydroxymethyltransferase | (6R)-5,10-methylenetetrahydrofolate + H2O + glycine <-> L-serine + (6S)-5,6,7,8-tetrahydrofolate | intracellular | 2.1.2.1 | BAA13334_I02747 or BAA13334_II01033 | -
5,10-methylenetetrahydromethanopterin:glycine hydroxymethyltransferase | H2O + glycine + 5,10-methylenetetrahydromethanopterin(3-) <-> L-serine + 5,6,7,8-tetrahydromethanopterin(3-) | intracellular | 2.1.2.-, 2.1.2.1 | BAA13334_I02747 | -
L-Serine:glyoxylate aminotransferase | L-serine + glyoxylate <-> glycine + 3-hydroxypyruvate | intracellular | 2.6.1.45 | BAA13334_I02747 | -
S-Formylglutathione hydrolase | H2O + S-formylglutathionate(1-) <-> H(+) + formate + glutathione | intracellular | 3.1.2.12 | BAA13334_I00261 | -
phosphate:oxaloacetate carboxy-lyase (adding phosphate;phosphoenolpyruvate-forming) | H(+) + oxaloacetate + phosphate <-> CO(2) + H2O + phosphoenolpyruvate | intracellular | 4.1.1.31 | BAA13334_I00646 | -
pyruvate:ferredoxin 2-oxidoreductase (CoA-acetylating) | H(+) + CO(2) + reduced ferredoxin + acetyl-CoA(4-) <-> CoA + oxidized ferredoxin + pyruvate | intracellular | 1.2.7.-, 1.2.7.1 | BAA13334_I00923 or BAA13334_I02170 or BAA13334_I02171 or BAA13334_I02173 or BAA13334_I02174 or BAA13334_II00014 or BAA13334_II00267 or BAA13334_II01340 | -
ATP:pyruvate,water phosphotransferase | H2O + pyruvate + ATP <-> 2 H(+) + AMP + phosphoenolpyruvate + phosphate | intracellular | 2.7.9.2 | BAA13334_I01181 | -

Genes: BAA13334_II00810, BAA13334_I02167, BAA13334_I03255, BAA13334_II01792, BAA13334_I01949, BAA13334_II00809, BAA13334_I01092, BAA13334_II01449, BAA13334_I00906, BAA13334_I01294, BAA13334_II01444, BAA13334_I01288, BAA13334_I01753, BAA13334_I02747, BAA13334_II01033, BAA13334_I00467, BAA13334_I03351, BAA13334_II01528, BAA13334_I01370, BAA13334_I01373, BAA13334_I01375, BAA13334_I01377, BAA13334_I00261, BAA13334_I00256, BAA13334_II01546, BAA13334_I00923, BAA13334_I02170, BAA13334_I02171, BAA13334_I02173, BAA13334_I02174, BAA13334_II00014, BAA13334_II00267, BAA13334_II01340, BAA13334_I00646, BAA13334_I01181

Subsystem: Methane metabolism